Cardiolipin Biosynthesis CL(18:0/22:6(4Z,7Z,10Z,13Z,16Z,19Z)/18:1(11Z)/18:0) (SMP0078582, PW079598)

Organism: Bos taurus
Category: Metabolic

Summary:
Cardiolipin (CL) is an important component of the inner mitochondrial membrane where it constitutes about 20% of the total lipid composition. It is essential for the optimal function of numerous enzymes that are involved in mitochondrial energy metabolism. (Wikipedia) Cardiolipin biosynthesis occurs mainly in the mitochondria, but there also exists an alternative synthesis route for CDP-diacylglycerol that takes place in the endoplasmic reticulum. This second route may supplement this pathway. All membrane-localized enzymes are coloured dark green in the image. First, dihydroxyacetone phosphate (or glycerone phosphate) from glycolysis is used by the cytosolic enzyme glycerol-3-phosphate dehydrogenase [NAD(+)] to synthesize sn-glycerol 3-phosphate. Second, the mitochondrial outer membrane enzyme glycerol-3-phosphate acyltransferase esterifies an acyl-group to the sn-1 position of sn-glycerol 3-phosphate to form 1-acyl-sn-glycerol 3-phosphate (lysophosphatidic acid or LPA). Third, the enzyme 1-acyl-sn-glycerol-3-phosphate acyltransferase converts LPA into phosphatidic acid (PA or 1,2-diacyl-sn-glycerol 3-phosphate) by esterifying an acyl-group to the sn-2 position of the glycerol backbone. PA is then transferred to the inner mitochondrial membrane to continue cardiolipin synthesis. Fourth, magnesium-dependent phosphatidate cytidylyltransferase catalyzes the conversion of PA into CDP-diacylglycerol. Fifth, CDP-diacylglycerol--glycerol-3-phosphate 3-phosphatidyltransferase synthesizes phosphatidylglycerophosphate (PGP). Sixth, phosphatidylglycerophosphatase and protein-tyrosine phosphatase dephosphorylates PGP to form phosphatidylglycerol (PG). Last, cardiolipin synthase catalyzes the synthesis of cardiolipin by transferring a phosphatidyl group from a second CDP-diacylglycerol to PG. It requires a divalent metal cation cofactor.

Reactions and transport:
1. NADH + Dihydroxyacetone phosphate + Hydrogen Ion => NAD + Glycerol 3-phosphate; catalyst: Glycerol-3-phosphate dehydrogenase [NAD(+)], cytoplasmic (GPD1)
2. Stearoyl-CoA + Glycerol 3-phosphate => Coenzyme A + LPA(18:0/0:0); catalyst: Dihydroxyacetone phosphate acyltransferase (GNPAT)
3. Docosahexaenoyl-CoA + LPA(18:0/0:0) => Coenzyme A + PA(18:0/22:6(4Z,7Z,10Z,13Z,16Z,19Z)); catalyst: 1-acyl-sn-glycerol-3-phosphate acyltransferase delta (AGPAT4)
4. Transport: PA(18:0/22:6(4Z,7Z,10Z,13Z,16Z,19Z)) [Mitochondrial Outer Membrane] => PA(18:0/22:6(4Z,7Z,10Z,13Z,16Z,19Z)) [Mitochondrial Inner Membrane]
5. Cytidine triphosphate + PA(18:0/22:6(4Z,7Z,10Z,13Z,16Z,19Z)) => CDP-DG(18:0/22:6(4Z,7Z,10Z,13Z,16Z,19Z)) + Pyrophosphate; catalyst: Phosphatidate cytidylyltransferase 2 (CDS2); EC 2.7.7.41
6. CDP-DG(18:0/22:6(4Z,7Z,10Z,13Z,16Z,19Z)) + Glycerol 3-phosphate => Cytidine monophosphate + PGP(18:0/22:6(4Z,7Z,10Z,13Z,16Z,19Z)); catalyst: CDP-diacylglycerol--glycerol-3-phosphate 3-phosphatidyltransferase, mitochondrial (PGS1); EC 2.7.8.5
7. Water + PGP(18:0/22:6(4Z,7Z,10Z,13Z,16Z,19Z)) => PG(18:0/22:6(4Z,7Z,10Z,13Z,16Z,19Z)) + Phosphate; catalyst: Protein tyrosine phosphatase, mitochondrial 1 (PTPMT1)
8. PG(18:0/22:6(4Z,7Z,10Z,13Z,16Z,19Z)) + CDP-DG(18:1(11Z)/18:0) => Cytidine monophosphate + CL(18:0/22:6(4Z,7Z,10Z,13Z,16Z,19Z)/18:1(11Z)/18:0); catalyst: CRLS1 protein (CRLS1)

Linked pathways:
Glycolysis via Dihydroxyacetone phosphate

Proteins:
Glycerol-3-phosphate dehydrogenase [NAD(+)], cytoplasmic (GPD1, Q5EA88); Phosphatidate cytidylyltransferase 2 (CDS2, A0JNC1); Dihydroxyacetone phosphate acyltransferase (GNPAT, A4IF87); CDP-diacylglycerol--glycerol-3-phosphate 3-phosphatidyltransferase, mitochondrial (PGS1, Q2KJ28); CRLS1 protein (CRLS1, A5PJS7); Protein tyrosine phosphatase, mitochondrial 1 (PTPMT1, Q2NKZ7); 1-acyl-sn-glycerol-3-phosphate acyltransferase delta (AGPAT4, Q5E9R2)

Metabolites:
CDP-DG(18:0/22:6(4Z,7Z,10Z,13Z,16Z,19Z)); CDP-DG(18:1(11Z)/18:0); CL(18:0/22:6(4Z,7Z,10Z,13Z,16Z,19Z)/18:1(11Z)/18:0); Coenzyme A; Cytidine monophosphate; Cytidine triphosphate; Dihydroxyacetone phosphate; Docosahexaenoyl-CoA; Glycerol 3-phosphate; Hydrogen Ion; LPA(18:0/0:0); NAD; NADH; PA(18:0/22:6(4Z,7Z,10Z,13Z,16Z,19Z)); PG(18:0/22:6(4Z,7Z,10Z,13Z,16Z,19Z)); PGP(18:0/22:6(4Z,7Z,10Z,13Z,16Z,19Z)); Phosphate; Pyrophosphate; Stearoyl-CoA; Water